Reactions with no subsystem in an organism or community that the file does not name (part 1 of 3)
Subsystem of Bacillota_E_sp_3 (MetabioinfomicsLab/Sanguineti_2025_code), a genome-scale metabolic model of an organism or community that the file does not name. It holds 442 reactions and 20 genes.

- H+ [extracellular space] + Guanosine [extracellular space] <=> H+ [cytosol] + Guanosine [cytosol]. Guanosine ion-coupled transport, encoded by mca_mca_bin_173119_contig_23026_104_1342.
- H+ [extracellular space] + Guanosine [periplasm] <=> H+ [cytosol] + Guanosine [cytosol]. transport of guanosine [extraorganism-cytosol](secondary symport), encoded by mca_mca_bin_173119_contig_23026_104_1342.
- 3 H+ [extracellular space] + Citrate [extracellular space] <=> 3 H+ [cytosol] + Citrate [cytosol]. Transport of citrate, extracellular (EC 2.A.1.6.-), encoded by mca_mca_bin_173119_contig_123646_2864_1545.
- H+ [extracellular space] + Citrate [periplasm] <=> H+ [cytosol] + Citrate [cytosol]. transport of citrate [extraorganism-cytosol](secondary symport), encoded by mca_mca_bin_173119_contig_123646_2864_1545.
- H2O [cytosol] + ATP [cytosol] + BIOT [extracellular space] => ADP [cytosol] + Phosphate [cytosol] + H+ [cytosol] + BIOT [cytosol]. Biotin ABC transporter, encoded by mca_mca_bin_173119_contig_121485_1303_2079.
- H+ [extracellular space] + PAN [extracellular space] <=> H+ [cytosol] + PAN [cytosol]. Pantothenate reversible transport via proton symport, encoded by mca_mca_bin_173119_contig_121485_425_1258.
- PAN [extracellular space] + Na+ [extracellular space] <=> PAN [cytosol] + Na+ [cytosol]. Pantothenate sodium symporter (periplasm), encoded by mca_mca_bin_173119_contig_121485_425_1258.
- H2O + PAN <=> beta-Alanine + Pantoate in the cytosol. Pantothenate amidohydrolase (EC 3.5.1.22), no gene assigned.
- 2-Oxoglutarate + beta-Alanine <=> L-Glutamate + 3-Oxopropanoate in the cytosol. beta-alanine:2-oxoglutarate aminotransferase (EC 2.6.1.19), no gene assigned.
- 34.9229 H2O + 40.1655 ATP + 0.00394667 NAD + 0.00394667 NADP + 0.145888 L-Methionine + 0.00394667 S-Adenosyl-L-methionine + 0.00394667 CoA + 0.249808 L-Glutamate + 0.136423 UTP + 0.228825 L-Aspartate + 0.581554 Glycine + 0.487626 L-Alanine + 0.203371 GTP + 0.32575 L-Lysine + 0.280785 L-Arginine + 0.204843 L-Serine + 0.0539586 L-Tryptophan + 0.175865 L-Phenylalanine + 0.1309 L-Tyrosine + 0.240815 L-Threonine + 0.0869334 L-Cysteine + 0.00394667 Tetrahydrofolate + 0.00394667 10-Formyltetrahydrofolate + 0.00394667 5-Methyltetrahydrofolate + 0.427672 L-Leucine + 0.00394667 Putrescine + 0.0899311 L-Histidine + 0.401692 L-Valine + 0.275789 L-Isoleucine + 0.00394667 FAD + 0.00394667 TPP + 0.00394667 Heme + 0.00729432 Zn2+ + 0.00729432 Co2+ + 0.00729432 fe3 + 0.00394667 Riboflavin + 0.00729432 Ca2+ + 0.00729432 Cu2+ + 0.00729432 Fe2+ + 0.00729432 K+ + 0.00394667 GSH + 0.228825 L-Asparagine + 0.209839 L-Proline + 0.00729432 Cl- + 0.00729432 Mg + 0.126317 CTP + 0.0246833 dATP + 0.025486 dGTP + 0.025486 dCTP + 0.0246833 TTP + 0.249808 L-Glutamine + 0.00729432 Sulfate + 0.00729432 Mn2+ + 0.00394667 ACP + 0.00394667 Spermidine + 0.00394667 Pyridoxal phosphate + 0.00394667 Calomide + 0.00394667 Siroheme + 0.0104045 Phosphatidylglycerol dioctadecanoyl + 0.0104045 Stearoylcardiolipin (B. subtilis) + 0.0104045 Diisoheptadecanoylphosphatidylglycerol + 0.0104045 Isoheptadecanoylcardiolipin (B. subtilis) + 0.0104045 Dianteisoheptadecanoylphosphatidylglycerol + 0.0104045 Anteisoheptadecanoylcardiolipin (B. subtilis) + 0.0104045 phosphatidylethanolamine dioctadecanoyl + 0.0104045 Dianteisoheptadecanoylphosphatidylethanolamine + 0.0104045 Diisoheptadecanoylphosphatidylethanolamine + 0.0137989 core oligosaccharide lipid A + 0.0137989 Bactoprenyl diphosphate + 0.0137989 Peptidoglycan polymer (n subunits) => 40 ADP + 39.9927 Phosphate + 40 H+ + 0.731926 PPi + 0.0137989 Peptidoglycan polymer (n-1 subunits) + 0.00394667 apo-ACP + 0.00394667 Dimethylbenzimidazole + 0.00394667 Cobinamide + Biomass in the cytosol. Bacterial Gram-negative biomass reaction, no gene assigned.
- Nicotinate ribonucleotide + Dimethylbenzimidazole <=> H+ + Niacin + alpha-Ribazole 5'-phosphate in the cytosol. Nicotinate-nucleotide:dimethylbenzimidazole phospho-D-ribosyltransferase (EC 2.4.2.21), no gene assigned.
- PRPP + Niacin => PPi + Nicotinate ribonucleotide in the cytosol. Nicotinate D-ribonucleotide:diphosphate phosphoribosyltransferase (EC 2.4.2.11), no gene assigned.
- H2O + alpha-Ribazole 5'-phosphate => Phosphate + alpha-Ribazole in the cytosol. alpha-ribazole 5-phosphate phosphatase (EC 3.1.3.73), no gene assigned.
- alpha-Ribazole + Adenosylcobinamide-GDP <=> H+ + GMP + Calomide in the cytosol. Adenosylcobalamin 5'-phosphate synthase (EC 2.7.8.26), no gene assigned.
- ATP + H+ + GMP <=> ADP + GDP in the cytosol. ATP:GMP phosphotransferase (EC 2.7.4.8), no gene assigned.
- ATP + Cobinamide <=> Adenosyl cobinamide + Triphosphate in the cytosol. ATP:cobinamide Cobeta-adenosyltransferase (EC 2.5.1.17), no gene assigned.
- H+ + AMP + Triphosphate <=> ADP + PPi in the cytosol. adenylate kinase (Inorganic triphosphate), no gene assigned.
- ATP + Adenosyl cobinamide => ADP + H+ + Adenosyl cobinamide phosphate in the cytosol. Adenosyl cobinamide kinase (EC 2.7.1.156), no gene assigned.
- GTP + Adenosyl cobinamide phosphate <=> PPi + Adenosylcobinamide-GDP in the cytosol. Adenosyl cobinamide phosphate guanyltransferase (EC 2.7.7.62), no gene assigned.
- CoA + apo-ACP <=> H+ + ACP + Adenosine 3-5-bisphosphate in the cytosol. CoA:apo-[acyl-carrier-protein] pantetheinephosphotransferase (EC 2.7.8.-, 2.7.8.7), no gene assigned.
- H2O + Adenosine 3-5-bisphosphate => Phosphate + AMP in the cytosol. Adenosine 3',5'-bisphosphate 3'-phosphohydrolase (EC 3.1.3.7), no gene assigned.
- CoA + Myristoyl-ACP <=> ACP + Myristoyl-CoA in the cytosol. [Acyl-carrier-protein] acetyltransferase, no gene assigned.
- H+ + FAD + Myristoyl-CoA <=> FADH2 + (2E)-Tetradecenoyl-CoA in the cytosol. Tetradecanoyl-CoA:(acceptor) 2,3-oxidoreductase (EC 1.3.3.6, 1.3.99.-, 1.3.99.13), no gene assigned.
- (S)-3-Hydroxytetradecanoyl-CoA <=> H2O + (2E)-Tetradecenoyl-CoA in the cytosol. (S)-3-Hydroxytetradecanoyl-CoA hydro-lyase (EC 4.2.1.17), no gene assigned.
- 3 H+ + 2 NADPH + Malonyl-CoA + Myristoyl-CoA => H2O + 2 NADP + CO2 + CoA + Palmitoyl-CoA in the cytosol. fatty-acyl-CoA synthase (n-C16:0CoA), no gene assigned.
- 3 H+ + 2 NADPH + Malonyl-CoA + Palmitoyl-CoA => H2O + 2 NADP + CO2 + CoA + strcoa in the cytosol. fatty-acyl-CoA synthase (n-C18:0CoA), no gene assigned.
- Glycerol-3-phosphate + strcoa => CoA + 1-octadecanoyl-sn-glycerol 3-phosphate in the cytosol. acyl-CoA:sn-glycerol-3-phosphate 1-O-acyltransferase (EC 2.3.1.15), no gene assigned.
- H+ + strcoa + 1-octadecanoyl-sn-glycerol 3-phosphate => CoA + 1,2-dioctadecanoyl-sn-glycerol 3-phosphate in the cytosol. stearoyl-1-acylglycerol-3-phosphate O-acyltransferase (EC 2.3.1.51), no gene assigned.
- CTP + 1,2-dioctadecanoyl-sn-glycerol 3-phosphate => H+ + PPi + CDP-1,2-dioctadecanoylglycerol in the cytosol. CDP-diacylglycerol synthetase (n-C18:0) (EC 2.7.7.41), no gene assigned.
- Glycerol-3-phosphate + CDP-1,2-dioctadecanoylglycerol => CMP + Phosphatidylglycerophosphate dioctadecanoyl in the cytosol. Phosphatidylglycerol synthase (n-C18:0) (EC 2.7.8.5), no gene assigned.
- H2O + Phosphatidylglycerophosphate dioctadecanoyl => Phosphate + H+ + Phosphatidylglycerol dioctadecanoyl in the cytosol. phosphatidylglycerol phosphate phosphatase (n-C18:0) (EC 3.1.3.27), no gene assigned.
- 2 Phosphatidylglycerol dioctadecanoyl <=> Glycerol + Stearoylcardiolipin (B. subtilis) in the cytosol. stearoyl-cardiolipin synthase, no gene assigned.
- NAD + Glycerol <=> H+ + NADH + Glycerone in the cytosol. glycerol:NAD+ 2-oxidoreductase (EC 1.1.1.6), no gene assigned.
- D-fructose-6-phosphate <=> Glycerone + Glyceraldehyde3-phosphate in the cytosol. fructose 6-phosphate aldolase, no gene assigned.
- H+ + NADPH + Glyceraldehyde3-phosphate => NADP + Glycerol-3-phosphate in the cytosol. sn-glycerol-3-phosphate:NADP+ 1-oxidoreductase (EC 1.1.1.177), no gene assigned.
- CTP + Glycerol-3-phosphate <=> PPi + CDPglycerol in the cytosol. CTP:sn-glycerol-3-phosphate cytidylyltransferase (EC 2.7.7.39), no gene assigned.
- Glycerol-3-phosphate + fa11coa => CoA + 1-isoheptadecanoyl-sn-glycerol 3-phosphate in the cytosol. isoheptadecanoyl-glycerol-3-phosphate O-acyltransferase (EC 2.3.1.15), no gene assigned.
- fa11coa + 1-isoheptadecanoyl-sn-glycerol 3-phosphate => H+ + CoA + 1,2-diisoheptadecanoyl-sn-glycerol 3-phosphate in the cytosol. isoheptadecanoyl-1-acylglycerol-3-phosphate O-acyltransferase (EC 2.3.1.51), no gene assigned.
- CTP + 1,2-diisoheptadecanoyl-sn-glycerol 3-phosphate <=> H+ + PPi + CDP-1,2-diisoheptadecanoylglycerol in the cytosol. isoheptadecanoyl-phosphatidate cytidylyltransferase (EC 2.7.7.41), no gene assigned.
- L-Serine + CDP-1,2-diisoheptadecanoylglycerol => 2 H+ + CMP + Diisoheptadecanoylphosphatidylserine in the cytosol. isoheptadecanoyl-CDPdiacylglycerol-serine O-phosphatidyltransferase (EC 2.7.8.8), no gene assigned.
- 2 H+ + Diisoheptadecanoylphosphatidylserine <=> CO2 + Diisoheptadecanoylphosphatidylethanolamine in the cytosol. isoheptadecanoyl-phosphatidylserine decarboxylase (EC 4.1.1.65), no gene assigned.
- Glycerol-3-phosphate + CDP-1,2-diisoheptadecanoylglycerol <=> CMP + Diisoheptadecanoylphosphatidylglycerophosphate in the cytosol. isoheptadecanoyl-CDPdiacylglycerol:sn-glycerol-3-phosphate 3-phosphatidyltransferase (EC 2.7.8.5), no gene assigned.
- H2O + Diisoheptadecanoylphosphatidylglycerophosphate => Phosphate + H+ + Diisoheptadecanoylphosphatidylglycerol in the cytosol. isoheptadecanoyl-Phosphatidylglycerophosphate phosphohydrolase (EC 3.1.3.27), no gene assigned.
- 2 Diisoheptadecanoylphosphatidylglycerol <=> Glycerol + Isoheptadecanoylcardiolipin (B. subtilis) in the cytosol. isoheptadecanoyl-cardiolipin synthase, no gene assigned.
- 2 Dianteisoheptadecanoylphosphatidylglycerol <=> Glycerol + Anteisoheptadecanoylcardiolipin (B. subtilis) in the cytosol. anteisoheptadecanoyl-cardiolipin synthase, no gene assigned.
- 2 Diisopentadecanoylphosphatidylglycerol <=> Glycerol + Isopentadecanoylcardiolipin (B. subtilis) in the cytosol. isopentadecanoyl-cardiolipin synthase, no gene assigned.
- NAD + Glycerol <=> H+ + NADH + D-Glyceraldehyde in the cytosol. Glycerol:NAD+ oxidoreductase (EC 1.1.1.1), no gene assigned.
- D-Glyceraldehyde [cytosol] <=> D-Glyceraldehyde [extracellular space]. Glyceraldehyde transport via diffusion (extracellular to periplasm), no gene assigned.
- Glycerol-3-phosphate + fa12coa => CoA + 1-anteisoheptadecanoyl-sn-glycerol 3-phosphate in the cytosol. anteisoheptadecanoyl-glycerol-3-phosphate O-acyltransferase (EC 2.3.1.15), no gene assigned.
- fa12coa + 1-anteisoheptadecanoyl-sn-glycerol 3-phosphate => H+ + CoA + 1,2-dianteisoheptadecanoyl-sn-glycerol 3-phosphate in the cytosol. anteisoheptadecanoyl-1-acylglycerol-3-phosphate O-acyltransferase (EC 2.3.1.51), no gene assigned.
- CTP + 1,2-dianteisoheptadecanoyl-sn-glycerol 3-phosphate <=> H+ + PPi + CDP-1,2-dianteisoheptadecanoylglycerol in the cytosol. anteisoheptadecanoyl-phosphatidate cytidylyltransferase (EC 2.7.7.41), no gene assigned.
- L-Serine + CDP-1,2-dianteisoheptadecanoylglycerol => 2 H+ + CMP + Dianteisoheptadecanoylphosphatidylserine in the cytosol. anteisoheptadecanoyl-CDPdiacylglycerol-serine O-phosphatidyltransferase (EC 2.7.8.8), no gene assigned.
- 2 H+ + Dianteisoheptadecanoylphosphatidylserine <=> CO2 + Dianteisoheptadecanoylphosphatidylethanolamine in the cytosol. anteisoheptadecanoyl-phosphatidylserine decarboxylase (EC 4.1.1.65), no gene assigned.
- Glycerol-3-phosphate + CDP-1,2-dianteisoheptadecanoylglycerol <=> CMP + Dianteisoheptadecanoylphosphatidylglycerophosphate in the cytosol. anteisoheptadecanoyl-CDPdiacylglycerol:sn-glycerol-3-phosphate 3-phosphatidyltransferase (EC 2.7.8.5), no gene assigned.
- H2O + Dianteisoheptadecanoylphosphatidylglycerophosphate => Phosphate + H+ + Dianteisoheptadecanoylphosphatidylglycerol in the cytosol. anteisoheptadecanoyl-Phosphatidylglycerophosphate phosphohydrolase (EC 3.1.3.27), no gene assigned.
- H2O + 1,2-dianteisoheptadecanoyl-sn-glycerol 3-phosphate => Phosphate + H+ + 1,2-Dianteisoheptadecanoyl-sn-glycerol in the cytosol. anteisoheptadecanoyl-phosphatidic acid phosphatase (EC 3.1.3.4), no gene assigned.
- UDP-glucose + 1,2-Dianteisoheptadecanoyl-sn-glycerol <=> UDP + Monoglucosyl-1,2 dianteisoheptadecanoylglycerol in the cytosol. anteisoheptadecanoyl-UDP-glucosyltransferase (monoglucosyl), no gene assigned.
- UDP-glucose + Monoglucosyl-1,2 dianteisoheptadecanoylglycerol <=> UDP + Diglucosyl-1,2 dianteisoheptadecanoylglycerol in the cytosol. anteisoheptadecanoyl-UDP-glucosyltransferase (diglucosyl), no gene assigned.
- Glycerol-3-phosphate + Dodecanoyl-ACP => ACP + 1-dodecanoyl-sn-glycerol 3-phosphate in the cytosol. glycerol-3-phosphate acyltransferase (C12:0) (EC 2.3.1.15), no gene assigned.
- Malonyl-CoA + ACP => CoA + Malonyl-acyl-carrierprotein- in the cytosol. Malonyl-CoA:[acyl-carrier-protein] S-malonyltransferase (EC 2.3.1.39, 2.3.1.85, 2.3.1.86), no gene assigned.
- H+ + Dodecanoyl-ACP + Malonyl-acyl-carrierprotein- => CO2 + ACP + 3-oxotetradecanoyl-acp in the cytosol. dodecanoyl-[acyl-carrier-protein]:malonyl-[acyl-carrier-protein] C-acyltransferase (decarboxylating) (EC 2.3.1.179), no gene assigned.
- NADP + HMA <=> H+ + NADPH + 3-oxotetradecanoyl-acp in the cytosol. (3R)-3-Hydroxytetradecanoyl-[acyl-carrier-protein]:NADP+ oxidoreductase (EC 1.1.1.100, 2.3.1.85, 2.3.1.86), no gene assigned.
- CoA + Dodecanoyl-ACP <=> ACP + Lauroyl-CoA in the cytosol. [Acyl-carrier-protein] acetyltransferase, no gene assigned.
- Acetyl-CoA + Lauroyl-CoA <=> CoA + 3-Oxotetradecanoyl-CoA in the cytosol. Lauroyl-CoA:acetyl-CoA C-acyltransferase (EC 2.3.1.16), no gene assigned.
- H+ + NADH + 3-Oxotetradecanoyl-CoA => NAD + (S)-3-Hydroxytetradecanoyl-CoA in the cytosol. (S)-3-Hydroxytetradecanoyl-CoA:NAD+ oxidoreductase (EC 1.1.1.35, 1.1.1.211), no gene assigned.
- 3 H+ + 2 NADPH + Malonyl-CoA + Lauroyl-CoA => H2O + 2 NADP + CO2 + CoA + Myristoyl-CoA in the cytosol. fatty-acyl-CoA synthase (n-C14:0CoA), no gene assigned.
- O2 + Myristoyl-CoA => H2O2 + (2E)-Tetradecenoyl-CoA in the cytosol. acyl-CoA oxidase (EC 1.3.3.6), no gene assigned.
- H+ + Glycerol-3-phosphate + Palmitoyl-ACP => ACP + 1-hexadecanoyl-sn-glycerol 3-phosphate in the cytosol. glycerol-3-phosphate acyltransferase (C16:0) (EC 2.3.1.15), no gene assigned.
- CoA + 1-hexadecanoyl-sn-glycerol 3-phosphate => H+ + Glycerol-3-phosphate + Palmitoyl-CoA in the cytosol. glycerol-3-phosphate: acyl-coa acyltransferase (16:0) (EC 2.3.1.15), no gene assigned.
- Palmitoyl-CoA + 1-hexadecanoyl-sn-glycerol 3-phosphate => CoA + 1,2-dihexadecanoyl-sn-glycerol 3-phosphate in the cytosol. palmitoyl-1-acylglycerol-3-phosphate O-acyltransferase (EC 2.3.1.51), no gene assigned.
- 1-hexadecanoyl-sn-glycerol 3-phosphate + Palmitoyl-ACP => ACP + 1,2-dihexadecanoyl-sn-glycerol 3-phosphate in the cytosol. 1-hexadecanoyl-sn-glycerol 3-phosphate O-acyltransferase (n-C16:0) (EC 2.3.1.51), no gene assigned.
- Glyceraldehyde3-phosphate <=> Glycerone-phosphate in the cytosol. D-glyceraldehyde-3-phosphate aldose-ketose-isomerase (EC 5.3.1.1), no gene assigned.
- L-Aspartate + Glycerone-phosphate + FAD => 2 H2O + Phosphate + FADH2 + Quinolinate in the cytosol. L-aspartate oxidase, no gene assigned.
- H+ + PRPP + Quinolinate => PPi + CO2 + Nicotinate ribonucleotide in the cytosol. Nicotinate-nucleotide:pyrophosphate phosphoribosyltransferase (carboxylating) (EC 2.4.2.19), no gene assigned.
- 5-deoxy-D-ribulose-1-phosphate-c0 <=> Acetaldehyde + Glycerone-phosphate in the cytosol. 5-deoxyribulose-1-phosphate aldolase, no gene assigned.
- Acetaldehyde [cytosol] <=> Acetaldehyde [extracellular space]. acetaldehyde transport via diffusion (extracellular to periplasm), no gene assigned.
- NAD + CoA + Acetaldehyde <=> H+ + NADH + Acetyl-CoA in the cytosol. acetaldehyde:NAD+ oxidoreductase (CoA-acetylating) (EC 1.2.1.10), no gene assigned.
- Acetyl-CoA + Butyryl-CoA <=> CoA + 3-Oxohexanoyl-CoA in the cytosol. butanoyl-CoA:acetyl-CoA C-butanoyltransferase (EC 2.3.1.9), no gene assigned.
- NAD + (S)-Hydroxyhexanoyl-CoA <=> H+ + NADH + 3-Oxohexanoyl-CoA in the cytosol. (S)-Hydroxyhexanoyl-CoA:NAD+ oxidoreductase (EC 1.1.1.35, 1.1.1.211), no gene assigned.
- H+ + NADPH + 3-Oxohexanoyl-CoA <=> NADP + (R)-Hydroxyhexanoyl-CoA in the cytosol. (3R)-3-Hydroxyacyl-CoA:NADP+ oxidoreductase (EC 1.1.1.36), no gene assigned.
- H2O + Acetyl-CoA + Acetoacetyl-CoA => H+ + CoA + HMG-CoA in the cytosol. acetyl-CoA:acetoacetyl-CoA C-acetyltransferase (thioester-hydrolysing, carboxymethyl-forming) (EC 2.3.3.10, 4.1.3.5), no gene assigned.
- 2 H+ + 2 NADPH + HMG-CoA => 2 NADP + CoA + Mevalonic acid in the cytosol. (R)-Mevalonate:NADP+ oxidoreductase (CoA acylating) (EC 1.1.1.34), no gene assigned.
- ATP + Mevalonic acid => ADP + H+ + 5-phosphomevalonate in the cytosol. ATP:(R)-mevalonate 5-phosphotransferase (EC 2.7.1.36), no gene assigned.
- 5-phosphomevalonate => H2O + trans-anhydromevalonate 5-phosphate-c0 in the cytosol. phosphomevalonate dehydratase, no gene assigned.
- H+ + trans-anhydromevalonate 5-phosphate-c0 => CO2 + Isopentenyl phosphate in the cytosol. anhydromevalonate phosphate decarboxylase (EC 4.1.1.33), no gene assigned.
- ATP + H+ + Isopentenyl phosphate <=> ADP + Isopentenyldiphosphate in the cytosol. isopentenyl phosphate kinase (EC 2.7.4.26), no gene assigned.
- Isopentenyldiphosphate <=> DMAPP in the cytosol. Isopentenyl-diphosphate delta3-delta2-isomerase (EC 5.3.3.2), no gene assigned.
- Isopentenyldiphosphate + DMAPP <=> H+ + PPi + Geranyldiphosphate in the cytosol. Dimethylallyl-diphosphate:isopentenyl-diphosphate (EC 2.5.1.1), no gene assigned.
- Isopentenyldiphosphate + Geranyldiphosphate => H+ + PPi + Farnesyldiphosphate in the cytosol. Geranyl-diphosphate:isopentenyl-diphosphate geranyltrans-transferase (EC 2.5.1.10), no gene assigned.
- 8 Isopentenyldiphosphate + Farnesyldiphosphate => 8 H+ + 8 PPi + Bactoprenyl diphosphate in the cytosol. Undecaprenyl diphosphate synthase (EC 2.5.1.31), no gene assigned.
- H2O + Bactoprenyl diphosphate => Phosphate + 2 H+ + Undecaprenylphosphate in the cytosol. Undecaprenyl-diphosphate phosphohydrolase (EC 3.6.1.27), no gene assigned.
- Undecaprenylphosphate + UDP-N-acetylmuramoyl-L-alanyl-D-glutamyl-6-carboxy-L-lysyl-D-alanyl- D-alanine <=> Undecaprenyl-diphospho-N-acetylmuramoyl-L-alanyl-D-glutamyl-meso-2-6-diaminopimeloyl-D-alanyl-D-alanine + UMP in the cytosol. UDP-N-acetylmuramoyl-L-alanyl-gamma-D-glutamyl-meso-2,6-diaminopimeloyl-D-alanyl-D-alanine:undecaprenyl-phosphate phospho-N-acetylmuramoyl-pentapeptide-transferase (EC 2.7.8.13), no gene assigned.
- ATP + H+ + UMP <=> ADP + UDP in the cytosol. ATP:UMP phosphotransferase (EC 2.7.4.14, 2.7.4.5), no gene assigned.
- H2O + UMP => Phosphate + Uridine in the cytosol. Uridine 5'-monophosphate phosphohydrolase (EC 3.1.3.5), no gene assigned.
- H2O + Uridine <=> Uracil + D-Ribose in the cytosol. Uridine ribohydrolase (EC 3.2.2.3, 3.2.2.8), no gene assigned.
- Phosphate + Deoxyuridine <=> Uracil + deoxyribose-1-phosphate in the cytosol. deoxyuridine:orthophosphate 2-deoxy-D-ribosyltransferase (EC 2.4.2.1), no gene assigned.
- Phosphate + Deoxyadenosine <=> Adenine + deoxyribose-1-phosphate in the cytosol. Deoxyadenosine:orthophosphate ribosyltransferase (EC 2.4.2.1), no gene assigned.
- H2O + S-Adenosyl-homocysteine <=> Adenine + S-Ribosylhomocysteine in the cytosol. S-Adenosyl-L-homocysteine homocysteinylribohydrolase (EC 3.2.2.9), no gene assigned.
- H2O + S-Ribosylhomocysteine <=> Homocysteine + D-Ribose in the cytosol. S-(5-deoxy-D-ribos-5-yl)-L-homocysteine homocysteine-lyase (EC 4.4.1.21), no gene assigned.
- D-Ribose <=> D-Ribulose in the cytosol. D-ribose aldose-ketose-isomerase (EC 5.3.1.20), no gene assigned.
- D-Arabinose <=> D-Ribulose in the cytosol. D-arabinose aldose-ketose-isomerase (EC 5.3.1.3), no gene assigned.
- H2O + ribose-5-phosphate <=> Phosphate + D-Ribose in the cytosol. ribose 5-phosphate phosphatase, no gene assigned.
- S-Adenosyl-L-methionine + Homocysteine => H+ + L-Methionine + S-Adenosyl-homocysteine in the cytosol. S-Adenosyl-L-methionine:L-homocysteine S-methyltransferase (EC 2.1.1.10), no gene assigned.
- 2 S-Adenosyl-L-methionine + UroporphyrinogenIII <=> H+ + 2 S-Adenosyl-homocysteine + Precorrin 2 in the cytosol. S-Adenosyl-L-methionine:uroporphyrin-III C-methyltransferase (EC 2.1.1.107), no gene assigned.
- NAD + Precorrin 2 <=> 2 H+ + NADH + sirohydrochlorin 2 in the cytosol. sirohydrochlorin dehydrogenase (NAD), no gene assigned.
- Fe2+ + sirohydrochlorin 2 <=> 2 H+ + Siroheme in the cytosol. sirohydrochlorin ferrochetalase, no gene assigned.
- H2O + L-Methionine => NH3 + MTTL + 2-Oxobutyrate in the cytosol. L-methionine methanethiol-lyase (deaminating;2-oxobutanoate-forming) (EC 4.4.1.11), no gene assigned.
- CoA + 2-Oxobutyrate => Propionyl-CoA + Formate in the cytosol. propanoyl-CoA:formate C-propanoyltransferase (EC 2.3.1.54), no gene assigned.
- H2O + NADP + Formate + Estrone => O2 + NADPH + 19-Oxoandrostendione in the cytosol. rxn01691 (EC 1.14.14.1), no gene assigned.
- MTTL [extracellular space] <=> MTTL [cytosol]. Methanethiol Transport, no gene assigned.
- H+ [extracellular space] + L-Methionine [extracellular space] <=> H+ [cytosol] + L-Methionine [cytosol]. L-methionine reversible transport via proton symport, no gene assigned.
- deoxyribose-1-phosphate <=> deoxyribose-5-phosphate in the cytosol. 2-Deoxy-D-ribose 1-phosphate 1,5-phosphomutase (EC 5.4.2.7), no gene assigned.
- deoxyribose-5-phosphate <=> Acetaldehyde + Glyceraldehyde3-phosphate in the cytosol. 2-deoxy-D-ribose-5-phosphate acetaldehyde-lyase (D-glyceraldehyde-3-phosphate-forming) (EC 4.1.2.4), no gene assigned.
- NAD + Ethanol <=> H+ + NADH + Acetaldehyde in the cytosol. Ethanol:NAD+ oxidoreductase (EC 1.1.1.1), no gene assigned.
- Glyceraldehyde3-phosphate + L-Glutamine + D-Ribulose5-phosphate => 3 H2O + Phosphate + H+ + L-Glutamate + Pyridoxal phosphate in the cytosol. Pyridoxal 5-phosphate synthase, no gene assigned.
- ATP + L-Glutamate + L-Cysteine => ADP + Phosphate + H+ + gamma-Glutamylcysteine in the cytosol. L-Glutamate:L-cysteine gamma-ligase (ADP-forming) (EC 6.3.2.2), no gene assigned.
- ATP + Glycine + gamma-Glutamylcysteine => ADP + Phosphate + H+ + GSH in the cytosol. gamma-L-Glutamyl-L-cysteine:glycine ligase (ADP-forming) (EC 6.3.2.3), no gene assigned.
- ATP + GSH + Spermidine => ADP + Phosphate + H+ + Glutathionylspermidine in the cytosol. gamma-L-Glutamyl-L-cysteinyl-glycine:spermidine ligase (ADP-forming) (EC 6.3.1.8), no gene assigned.
- ATP + L-Glutamate + Dihydropteroate => ADP + Phosphate + H+ + Dihydrofolate in the cytosol. 7,8-dihydropteroate:L-glutamate ligase (ADP-forming) (EC 6.3.2.12, 6.3.2.17), no gene assigned.
- NADP + Tetrahydrofolate <=> H+ + NADPH + Dihydrofolate in the cytosol. 5,6,7,8-Tetrahydrofolate:NADP+ oxidoreductase (EC 1.5.1.3, 1.5.1.4), no gene assigned.
- 2-Oxoglutarate + phosphoserine <=> L-Glutamate + 3-Phosphonooxypyruvate in the cytosol. 3-Phosphoserine:2-oxoglutarate aminotransferase (EC 2.6.1.52), no gene assigned.
- 2-Oxoglutarate + N-Succinyl-L-2,6-diaminopimelate <=> L-Glutamate + N-Succinyl-L-2-amino-6-oxopimelate in the cytosol. N-Succinyl-L-2,6-diaminoheptanedioate:2-oxoglutarate amino-transferase (EC 2.6.1.17), no gene assigned.
- NAD + 3-Phosphoglycerate <=> H+ + NADH + 3-Phosphonooxypyruvate in the cytosol. 3-Phospho-D-glycerate:NAD+ 2-oxidoreductase (EC 1.1.1.95), no gene assigned.
- Undecaprenyl-diphospho-N-acetylmuramoyl--N-acetylglucosamine-L-ala-D-glu-meso-2-6-diaminopimeloyl-D-ala-D-ala + Peptidoglycan polymer (n-1 subunits) <=> Bactoprenyl diphosphate + Peptidoglycan polymer (n subunits) in the cytosol. Peptidoglycan subunit synthesis, no gene assigned.
- Acetyl-CoA + Octanoyl-CoA <=> CoA + 3-Oxodecanoyl-CoA in the cytosol. Octanoyl-CoA:acetyl-CoA C-acyltransferase (EC 2.3.1.16), no gene assigned.
- NAD + (S)-Hydroxydecanoyl-CoA <=> H+ + NADH + 3-Oxodecanoyl-CoA in the cytosol. (S)-Hydroxydecanoyl-CoA:NAD+ oxidoreductase (EC 1.1.1.35, 1.1.1.211), no gene assigned.
- Acetyl-CoA + Hexanoyl-CoA <=> CoA + 3-Oxooctanoyl-CoA in the cytosol. Hexanoyl-CoA:acetyl-CoA C-acyltransferase (EC 2.3.1.16), no gene assigned.
- NAD + (S)-Hydroxyoctanoyl-CoA <=> H+ + NADH + 3-Oxooctanoyl-CoA in the cytosol. (S)-Hydroxyoctanoyl-CoA:NAD+ oxidoreductase (EC 1.1.1.35, 1.1.1.211), no gene assigned.
- 17 H+ + 12 NADPH + Acetyl-CoA + 6 Malonyl-CoA => 5 H2O + 12 NADP + 6 CO2 + 7 CoA + Myristic acid in the cytosol. b-ketoacyl synthetase (n-C14:0), no gene assigned.
- Acetyl-CoA + D-Alanine <=> CoA + 2-Amino-4-oxopentanoate in the cytosol. 2-amino-4-ketopentanoate thiolase (EC 2.3.1.-), no gene assigned.
- H2O + NAD + 2,4-Diaminopentanoate <=> H+ + NADH + NH3 + 2-Amino-4-oxopentanoate in the cytosol. D-threo-2,4-diaminopentanoate:NAD+ oxidoreductase (deaminating) (EC 1.4.1.12), no gene assigned.
- 2 Acetyl-CoA <=> CoA + Acetoacetyl-CoA in the cytosol. Acetyl-CoA:acetyl-CoA C-acetyltransferase (EC 2.3.1.9), no gene assigned.
- H2O + Acetyl-CoA + Glyoxalate => H+ + L-Malate + CoA in the cytosol. acetyl-CoA:glyoxylate C-acetyltransferase (thioester-hydrolysing, carboxymethyl-forming) (EC 2.3.3.9, 4.1.3.2), no gene assigned.
- L-Serine + CDP-1,2-dioctadecanoylglycerol => 2 H+ + CMP + phosphatidylserine dioctadecanoyl in the cytosol. Phosphatidylserine syntase (n-C18:0) (EC 2.7.8.8), no gene assigned.
- 2 H+ + phosphatidylserine dioctadecanoyl => CO2 + phosphatidylethanolamine dioctadecanoyl in the cytosol. Phosphatidylserine decarboxylase (n-C18:0) (EC 4.1.1.65), no gene assigned.
- O2 + H+ + strcoa => H2O2 + (2E)-Octadecenoyl-CoA in the cytosol. acyl-CoA oxidase (octadecanoyl-CoA), peroxisomal (EC 1.3.3.6), no gene assigned.
- NADP + CoA + 3-Oxopropanoate <=> H+ + NADPH + Malonyl-CoA in the cytosol. 3-oxopropanoate:NADP+ oxidoreductase (CoA-malonylating) (EC 1.2.1.-, 1.2.1.18, 1.2.1.75), no gene assigned.